A KEGG organism pathway
Organism: Akkermansia muciniphila (Prokaryotes > Bacteria > Verrucomicrobiota > Akkermansia)
Projected from a reference pathway through KEGG orthologs, so not all of it need apply to this organism.

[Reaction sequence 1]
(1) IMP => Xanthosine 5'-phosphate. IMP + NAD+ + H2O <=> Xanthosine 5'-phosphate + NADH + H+ (R01130, EC 1.1.1.205). Catalysed by IMP dehydrogenase: Amuc_0737.
(2) Xanthosine 5'-phosphate => GMP. ATP + Xanthosine 5'-phosphate + Ammonia <=> AMP + Diphosphate + GMP (R01230, EC 6.3.5.2). Catalysed by GMP synthase (glutamine-hydrolysing): Amuc_0738, Amuc_1954. Alternatively: ATP + Xanthosine 5'-phosphate + L-Glutamine + H2O <=> AMP + Diphosphate + GMP + L-Glutamate (R01231, EC 6.3.5.2). Catalysed by GMP synthase (glutamine-hydrolysing): Amuc_0738, Amuc_1954.
(3) GMP <=> GDP. ATP + GMP <=> ADP + GDP (R00332, EC 2.7.4.8). Catalysed by guanylate kinase: Amuc_1489.
(4) GDP <=> GTP. ATP + GDP <=> ADP + GTP (R00330, EC 2.7.4.6). Catalysed by nucleoside-diphosphate kinase: Amuc_1580.

[Reaction sequence 2]
(1) UMP <=> UDP. ATP + UMP <=> ADP + UDP (R00158, EC 2.7.4.22). Catalysed by uridylate kinase: Amuc_1319.
(2) UDP <=> UTP. ATP + UDP <=> ADP + UTP (R00156, EC 2.7.4.6). Catalysed by nucleoside-diphosphate kinase: Amuc_1580.
(3) UTP => CTP. ATP + UTP + Ammonia <=> ADP + Orthophosphate + CTP (R00571, EC 6.3.4.2). Catalysed by CTP synthase: Amuc_0170. Alternatively: ATP + UTP + L-Glutamine + H2O <=> ADP + Orthophosphate + CTP + L-Glutamate (R00573, EC 6.3.4.2). Catalysed by CTP synthase: Amuc_0170.
(4) CTP <=> CDP. ATP + CDP <=> ADP + CTP (R00570, EC 2.7.4.6). Catalysed by nucleoside-diphosphate kinase: Amuc_1580.

[Reaction sequence 3]
(1) IMP => N6-(1,2-Dicarboxyethyl)-AMP. GTP + IMP + L-Aspartate <=> GDP + Orthophosphate + N6-(1,2-Dicarboxyethyl)-AMP (R01135, EC 6.3.4.4). Catalysed by adenylosuccinate synthase: Amuc_2125.
(2) N6-(1,2-Dicarboxyethyl)-AMP => AMP. N6-(1,2-Dicarboxyethyl)-AMP <=> Fumarate + AMP (R01083, EC 4.3.2.2). Catalysed by adenylosuccinate lyase: Amuc_1941.
(3) AMP <=> ADP. ATP + AMP <=> 2 ADP (R00127, EC 2.7.4.3). Catalysed by adenylate kinase: Amuc_0934.
(4) ADP <=> ATP. ATP + NDP <=> ADP + Nucleoside triphosphate (R00331, EC 2.7.4.6). Catalysed by nucleoside-diphosphate kinase: Amuc_1580.

[Reaction sequence 4]
(1) ADP => dADP. dADP + Thioredoxin disulfide + H2O <=> Thioredoxin + ADP (R02017, EC 1.17.4.1). Catalysed by ribonucleoside-diphosphate reductase alpha chain: Amuc_1970.
(2) dADP <=> dATP. ATP + dADP <=> ADP + dATP (R01137, EC 2.7.4.6). Catalysed by nucleoside-diphosphate kinase: Amuc_1580.
(3) New starting compound: GDP => dGDP. dGDP + Thioredoxin disulfide + H2O <=> GDP + Thioredoxin (R02019, EC 1.17.4.1). Catalysed by ribonucleoside-diphosphate reductase alpha chain: Amuc_1970.
(4) dGDP <=> dGTP. ATP + dGDP <=> ADP + dGTP (R01857, EC 2.7.4.6). Catalysed by nucleoside-diphosphate kinase: Amuc_1580.
(5) New starting compound: CDP => dCDP. dCDP + Thioredoxin disulfide + H2O <=> Thioredoxin + CDP (R02024, EC 1.17.4.1). Catalysed by ribonucleoside-diphosphate reductase alpha chain: Amuc_1970.
(6) dCDP <=> dCTP. ATP + dCDP <=> ADP + dCTP (R02326, EC 2.7.4.6). Catalysed by nucleoside-diphosphate kinase: Amuc_1580.
(7) New starting compound: UDP <=> dUDP. dUDP + Thioredoxin disulfide + H2O <=> Thioredoxin + UDP (R02018, EC 1.17.4.1). Catalysed by ribonucleoside-diphosphate reductase alpha chain: Amuc_1970.
(8) dUDP <=> dUTP. ATP + dUDP <=> ADP + dUTP (R02331, EC 2.7.4.6). Catalysed by nucleoside-diphosphate kinase: Amuc_1580.

[Reaction sequence 5 (genes listed for only part of it)]
(1) UDP <=> dUDP. Reaction R02018 (Amuc_1970), as in step 7 of reaction sequence 4.
(2) dUDP <=> dUTP. Reaction R02331 (Amuc_1580), as in step 8 of reaction sequence 4.
(3) dUTP => dUMP. Reaction R02100. No gene is listed for this step.
(4) dUMP => dTMP. dUMP + 5,10-Methylenetetrahydrofolate <=> Dihydrofolate + dTMP (R02101, EC 2.1.1.45). Catalysed by thymidylate synthase: Amuc_2032.
(5) dTMP => dTDP. ATP + dTMP <=> ADP + dTDP (R02094, EC 2.7.4.9). Catalysed by dTMP kinase: Amuc_1884.
(6) dTDP <=> dTTP. ATP + dTDP <=> ADP + dTTP (R02093, EC 2.7.4.6). Catalysed by nucleoside-diphosphate kinase: Amuc_1580.

[Reaction sequence 6 (genes listed for only part of it)]
(1) AMP => IMP. Reaction R00181. No gene is listed for this step.
(2) IMP => Inosine. IMP + H2O <=> Inosine + Orthophosphate (R01126, EC 3.1.3.5). Catalysed by 5'-nucleotidase: Amuc_0922.
(3) From the substrate of step 1: AMP => Adenosine. AMP + H2O <=> Adenosine + Orthophosphate (R00183, EC 3.1.3.5). Catalysed by 5'-nucleotidase: Amuc_0922.
(4) Adenosine => Inosine. Adenosine + H2O <=> Inosine + Ammonia (R01560, EC 3.5.4.4). Catalysed by purine-nucleoside/S-methyl-5'-thioadenosine phosphorylase / adenosine deaminase: Amuc_1498.
(5) Inosine <=> Hypoxanthine. Inosine + Orthophosphate <=> Hypoxanthine + alpha-D-Ribose 1-phosphate (R01863, EC 2.4.2.1). Catalysed by purine-nucleoside/S-methyl-5'-thioadenosine phosphorylase / adenosine deaminase: Amuc_1498.
(6) Hypoxanthine => Xanthine. Reaction R01768 or R01769. No gene is listed for this step.
(7) Xanthine => Urate. Reaction R02103 or R02107. No gene is listed for this step.

[Reaction sequence 7 (genes listed for only part of it)]
(1) GMP => Guanosine. GMP + H2O <=> Guanosine + Orthophosphate (R01227, EC 3.1.3.5). Catalysed by 5'-nucleotidase: Amuc_0922.
(2) Guanosine <=> Guanine. Guanosine + Orthophosphate <=> Guanine + alpha-D-Ribose 1-phosphate (R02147, EC 2.4.2.1). Catalysed by purine-nucleoside/S-methyl-5'-thioadenosine phosphorylase / adenosine deaminase: Amuc_1498.
(3) Guanine => Xanthine. Reaction R01676. No gene is listed for this step.
(4) Xanthine => Urate. Reaction R02103 or R02107. No gene is listed for this step.

[Further reactions]
Hypoxanthine => IMP. IMP + Diphosphate <=> Hypoxanthine + 5-Phospho-alpha-D-ribose 1-diphosphate (R01132, EC 2.4.2.8). Catalysed by hypoxanthine phosphoribosyltransferase: Amuc_1937.
dGTP => Deoxyguanosine. dGTP + H2O <=> Deoxyguanosine + Triphosphate (R01856, EC 3.1.5.1). Catalysed by dGTPase: Amuc_1847.
dGMP => Deoxyguanosine. dGMP + H2O <=> Deoxyguanosine + Orthophosphate (R01968, EC 3.1.3.5). Catalysed by 5'-nucleotidase: Amuc_0922.
Guanine => GMP. GMP + Diphosphate <=> Guanine + 5-Phospho-alpha-D-ribose 1-diphosphate (R01229, EC 2.4.2.8). Catalysed by hypoxanthine phosphoribosyltransferase: Amuc_1937.
dGMP <=> dGDP. ATP + dGMP <=> ADP + dGDP (R02090, EC 2.7.4.8). Catalysed by guanylate kinase: Amuc_1489.
Uracil => UMP. UMP + Diphosphate <=> Uracil + 5-Phospho-alpha-D-ribose 1-diphosphate (R00966, EC 2.4.2.9). Catalysed by pyrimidine operon attenuation protein / uracil phosphoribosyltransferase: Amuc_0113.
UMP => Uridine. UMP + H2O <=> Uridine + Orthophosphate (R00963, EC 3.1.3.5). Catalysed by 5'-nucleotidase: Amuc_0922.
CMP => Cytidine. CMP + H2O <=> Cytidine + Orthophosphate (R00511, EC 3.1.3.5). Catalysed by 5'-nucleotidase: Amuc_0922.
CMP <=> CDP. ATP + CMP <=> ADP + CDP (R00512, EC 2.7.4.25). Catalysed by CMP/dCMP kinase: Amuc_0594.
dCMP => dUMP. dCMP + H2O <=> dUMP + Ammonia (R01663, EC 3.5.4.12). Catalysed by dCMP deaminase: Amuc_0340.
dUMP => dUDP. ATP + dUMP <=> ADP + dUDP (R02098, EC 2.7.4.9). Catalysed by dTMP kinase: Amuc_1884.
dUMP => Deoxyuridine. dUMP + H2O <=> Deoxyuridine + Orthophosphate (R02102, EC 3.1.3.5). Catalysed by 5'-nucleotidase: Amuc_0922.
dCMP => Deoxycytidine. dCMP + H2O <=> Deoxycytidine + Orthophosphate (R01664, EC 3.1.3.5). Catalysed by 5'-nucleotidase: Amuc_0922.
dCMP <=> dCDP. ATP + dCMP <=> ADP + dCDP (R01665, EC 2.7.4.25). Catalysed by CMP/dCMP kinase: Amuc_0594.
dTMP => Thymidine. dTMP + H2O <=> Thymidine + Orthophosphate (R01569, EC 3.1.3.5). Catalysed by 5'-nucleotidase: Amuc_0922.
dTTP => dTMP. dTTP + H2O <=> dTMP + Diphosphate (R11323, EC 3.6.1.9, 3.6.1.-). Catalysed by nucleoside triphosphate diphosphatase: Amuc_0571; nucleoside triphosphate pyrophosphatase: Amuc_0586.
Adenosine <=> Adenine. Adenosine + Orthophosphate <=> Adenine + alpha-D-Ribose 1-phosphate (R01561, EC 2.4.2.1). Catalysed by purine-nucleoside/S-methyl-5'-thioadenosine phosphorylase / adenosine deaminase: Amuc_1498.
Xanthine => Xanthosine 5'-phosphate. Xanthosine 5'-phosphate + Diphosphate <=> Xanthine + 5-Phospho-alpha-D-ribose 1-diphosphate (R02142, EC 2.4.2.8). Catalysed by hypoxanthine phosphoribosyltransferase: Amuc_1937.
Xanthosine 5'-phosphate => Xanthosine. Xanthosine 5'-phosphate + H2O <=> Xanthosine + Orthophosphate (R02719, EC 3.1.3.5). Catalysed by 5'-nucleotidase: Amuc_0922.
ATP => AMP. ATP + H2O <=> AMP + Diphosphate (R00087, EC 3.6.1.9). Catalysed by nucleoside triphosphate diphosphatase: Amuc_0571.
ATP => dATP. ATP + Formate <=> dATP + CO2 + H2O (R11634, EC 1.1.98.6). Catalysed by ribonucleoside-triphosphate reductase (formate): Amuc_0862.
GTP => GMP. GTP + H2O <=> GMP + Diphosphate (R00426, EC 3.6.1.9). Catalysed by nucleoside triphosphate diphosphatase: Amuc_0571.
GTP => dGTP. GTP + Formate <=> dGTP + CO2 + H2O (R11633, EC 1.1.98.6). Catalysed by ribonucleoside-triphosphate reductase (formate): Amuc_0862.
UTP => UMP. UTP + H2O <=> UMP + Diphosphate (R00662, EC 3.6.1.9, 3.6.1.-). Catalysed by nucleoside triphosphate diphosphatase: Amuc_0571; nucleoside triphosphate pyrophosphatase: Amuc_0586.
UTP => dUTP. UTP + Formate <=> dUTP + CO2 + H2O (R11635, EC 1.1.98.6). Catalysed by ribonucleoside-triphosphate reductase (formate): Amuc_0862.
CTP => CMP. CTP + H2O <=> CMP + Diphosphate (R00515, EC 3.6.1.9, 3.6.1.-). Catalysed by nucleoside triphosphate diphosphatase: Amuc_0571; nucleoside triphosphate pyrophosphatase: Amuc_0586.
CTP => dCTP. CTP + Formate <=> dCTP + CO2 + H2O (R11636, EC 1.1.98.6). Catalysed by ribonucleoside-triphosphate reductase (formate): Amuc_0862.
XTP => Xanthosine 5'-phosphate. XTP + H2O <=> Xanthosine 5'-phosphate + Diphosphate (R02720, EC 3.6.1.66). Catalysed by XTP/dITP diphosphohydrolase: Amuc_0959.
dIDP <=> dITP. ATP + dIDP <=> ADP + dITP (R03530, EC 2.7.4.6). Catalysed by nucleoside-diphosphate kinase: Amuc_1580.
dITP => 2'-Deoxyinosine 5'-phosphate. dITP + H2O <=> 2'-Deoxyinosine 5'-phosphate + Diphosphate (R03531, EC 3.6.1.66). Catalysed by XTP/dITP diphosphohydrolase: Amuc_0959.
2'-Deoxyinosine 5'-phosphate => Deoxyinosine. 2'-Deoxyinosine 5'-phosphate + H2O <=> Deoxyinosine + Orthophosphate (R12958, EC 3.1.3.5). Catalysed by 5'-nucleotidase: Amuc_0922.
IDP <=> ITP. ATP + IDP <=> ADP + ITP (R00722, EC 2.7.4.6). Catalysed by nucleoside-diphosphate kinase: Amuc_1580.
dAMP <=> dADP. ATP + dAMP <=> ADP + dADP (R01547, EC 2.7.4.3). Catalysed by adenylate kinase: Amuc_0934.
dAMP => Deoxyadenosine. dAMP + H2O <=> Deoxyadenosine + Orthophosphate (R02088, EC 3.1.3.5). Catalysed by 5'-nucleotidase: Amuc_0922.

Name of this pathway: Nucleotide metabolism - Akkermansia muciniphila
KEGG pathway amu01232
Class: Pathway map

[Modules complete in this genome]
Adenine ribonucleotide biosynthesis, IMP => ADP,ATP (M00049)
Guanine ribonucleotide biosynthesis, IMP => GDP,GTP (M00050)
Pyrimidine ribonucleotide biosynthesis, UMP => UDP/UTP,CDP/CTP (M00052)
